One subsystem of SRR9220050.asm1 (Gibbons-Lab/2021_microbiome_course_data), a genome-scale metabolic model of an organism or community that the file does not name: 32 reactions and 62 genes.
The model file names no subsystems; reactions are grouped by the subsystem or pathway that their identifiers have in BiGG, VMH, KEGG or MetaCyc, so a group may be only a fragment of its pathway.

reaction | equation | compartment | EC | gene rule | PMID
6-phospho-beta-glucosidase | H2O + Salicin 6-phosphate <-> 2-(Hydroxymethyl)phenol + D-Glucose 6-phosphate | cytosol | 3.2.1.86 | k141_131_24 | -
Glucose-6-phosphate phosphatase | D-Glucose 6-phosphate + H2O -> D-Glucose + Phosphate | cytosol | 3.1.3.58, 3.1.3.9 | k141_109_58 or k141_126_106 or k141_184_57 | -
GalMr_2 | Alpha D-glucose <-> D-Glucose | cytosol | - | - | -
Hexokinase (D-glucose:ATP) | ATP + D-Glucose -> ADP + D-Glucose 6-phosphate + H+ | cytosol | 2.7.1.1, 2.7.1.2 | k141_187_13 or k141_234_26 or k141_91_6 | -
Glucose-6-phosphate isomerase | D-Glucose 6-phosphate <-> D-Fructose 6-phosphate | cytosol | 5.3.1.9 | k141_259_2 | -
Fructose 6-phosphate aldolase | D-Fructose 6-phosphate <-> Dihydroxyacetone + Glyceraldehyde 3-phosphate | cytosol | 4.1.2 | k141_184_54 or k141_18_52 | -
Fructose-bisphosphate aldolase | D-Fructose 1,6-bisphosphate <-> Dihydroxyacetone phosphate + Glyceraldehyde 3-phosphate | cytosol | 4.1.2.13 | k141_121_82 or k141_124_4 or k141_146_13 or k141_202_3 or k141_284_7 or k141_85_41 | -
Triose-phosphate isomerase | Dihydroxyacetone phosphate <-> Glyceraldehyde 3-phosphate | cytosol | 5.3.1.1 | k141_18_21 or k141_202_4 | -
Glyceraldehyde-3-phosphate dehydrogenase | Glyceraldehyde 3-phosphate + NAD+ + Phosphate <-> 3-Phospho-D-glyceroyl phosphate + H+ + NADH | cytosol | 1.2.1.12, 1.2.1.59 | k141_121_88 or k141_202_5 or k141_4_10 | -
Glyceraldehyde-3-phosphate dehydrogenase (NAD(P)+) (phosphorylating) | 3-Phospho-D-glyceroyl phosphate + H+ + NADPH -> Glyceraldehyde 3-phosphate + NADP+ + Phosphate | cytosol | 1.2.1.13, 1.2.1.59 | k141_202_5 or k141_4_10 | -
GD3P2 | Glyceraldehyde 3-phosphate + H2O + NADP+ -> 3-Phospho-D-glycerate + 2 H+ + NADPH | cytosol | - | k141_133_12 | -
Phosphoglycerate kinase | 3-Phospho-D-glycerate + ATP <-> 3-Phospho-D-glyceroyl phosphate + ADP | cytosol | 2.7.2.3 | k141_202_4 | -
Phosphoglycerate mutase | D-Glycerate 2-phosphate <-> 3-Phospho-D-glycerate | cytosol | 5.4.2.1, 5.4.2.11, 5.4.2.12 | k141_164_16 or k141_184_127 or k141_284_51 | -
Glucose 6 phosphate isomerase | Beta D glucose 6 phosphate <-> D-Fructose 6-phosphate | cytosol | 5.3.1.9 | k141_259_2 | -
Phosphofructokinase | ATP + D-Fructose 6-phosphate -> ADP + D-Fructose 1,6-bisphosphate + H+ | cytosol | 2.7.1.11 | k141_121_32 or k141_18_18 or (k141_121_32 and k141_18_18) | -
Fructose-bisphosphatase | D-Fructose 1,6-bisphosphate + H2O -> D-Fructose 6-phosphate + Phosphate | cytosol | 3.1.3.11 | k141_166_12 or k141_18_27 or k141_198_12 or k141_202_13 or k141_258_20 or k141_28_18 | -
Glucose-6-phosphateisomerase,glycosome | Alpha-D-glucose 6 phosphate <-> D-Fructose 6-phosphate | cytosol | - | k141_259_2 | -
Alcohol dehydrogenase (ethanol, NADP) | Ethanol + NADP+ <-> Acetaldehyde + H+ + NADPH | cytosol | 1.1.1.1, 1.1.1.184, 1.1.1.2, 1.1.1.21, 1.1.1.71 | k141_113_24 or k141_147_10 or k141_166_24 or k141_170_5 or k141_205_23 | -
Enolase | D-Glycerate 2-phosphate <-> H2O + Phosphoenolpyruvate | cytosol | 4.2.1.11 | k141_293_97 | -
Pyruvate kinase | ADP + H+ + Phosphoenolpyruvate -> ATP + Pyruvate | cytosol | 2.7.1.40 | k141_121_164 or k141_234_50 or k141_254_20 | -
L-lactate dehydrogenase | L-Lactate + NAD+ <-> H+ + NADH + Pyruvate | cytosol | 1.1.1.27 | k141_146_38 or k141_284_58 | -
Pyruvate dehydrogenase | CoA + NAD+ + Pyruvate -> Acetyl-CoA + CO2 + NADH | cytosol | 1.2.1.51, 1.2.4.1, 1.8.1.4, 2.3.1.12 | k141_283_21 or (k141_189_8 and k141_283_23) or (k141_201_3 and k141_283_22) or (k141_283_21 and k141_283_22) or (k141_189_8 and k141_201_3 and k141_283_23) or (k141_283_21 and k141_283_22 and k141_283_23) | -
Pyruvate-ferredoxin oxidoreductase | CoA + 2 Oxidized ferredoxin + Pyruvate -> Acetyl-CoA + CO2 + 2 Reduced ferredoxin + H+ | cytosol | 1.2.7.1, 1.2.7.11 | k141_267_7 | -
Phosphoenolpyruvate synthase | ATP + H2O + Pyruvate -> AMP + 2 H+ + Phosphoenolpyruvate + Phosphate | cytosol | 2.7.9.2 | k141_121_12 | -
Glucose-1-phosphatase | D-Glucose 1-phosphate + H2O -> D-Glucose + Phosphate | cytosol | 3.1.3.10 | k141_126_106 or k141_198_12 or k141_205_19 | -
Glucose-1-phosphatase | D-Glucose 1-phosphate + H2O -> D-Glucose + Phosphate | periplasm | 3.1.3.10 | k141_234_133 or k141_281_34 | -
Glycine-cleavage complex | Dihydrolipolprotein H2S2X + NAD+ -> H+ + Lipoylprotein S2X + NADH | cytosol | 1.8.1.4 | k141_201_3 or k141_283_21 or (k141_18_69 and k141_283_21) or (k141_131_22 and k141_131_23 and k141_283_21) | -
Glucose-1-phosphate adenylyltransferase | ATP + D-Glucose 1-phosphate + H+ -> ADPglucose + Diphosphate | cytosol | 2.7.7.27 | k141_212_89 or k141_52_3 | -
Glucokinase/hexokinase (glc-A) | ATP + Alpha D-glucose -> ADP + Alpha-D-glucose 6 phosphate + H+ | cytosol | - | k141_234_26 | -
Phosphoenolpyruvate carboxykinase (GTP) | GTP + Oxaloacetate -> CO2 + GDP + Phosphoenolpyruvate | cytosol | 4.1.1.32 | k141_212_60 | -
1,4-alpha-glucan branching enzyme (glycogen -> bglycogen) | Glycogen C6H10O5 -> Branching glycogen | cytosol | 2.4.1.18 | k141_212_91 | -
Glycogen debranching enzyme (bglycogen -> glycogen) | Branching glycogen -> Glycogen C6H10O5 | cytosol | 2.4.1.18 | k141_212_90 | -

Genes: k141_131_24, k141_113_24, k141_147_10, k141_166_24, k141_170_5, k141_205_23, k141_293_97, k141_184_54, k141_18_52, k141_121_82, k141_124_4, k141_146_13, k141_202_3, k141_284_7, k141_85_41, k141_166_12, k141_18_27, k141_198_12, k141_202_13, k141_258_20, k141_28_18, k141_126_106, k141_205_19, k141_234_133, k141_281_34, k141_259_2, k141_109_58, k141_184_57, k141_121_88, k141_202_5, k141_4_10, k141_201_3, k141_283_21, k141_18_69, k141_131_22, k141_131_23, k141_133_12, k141_212_91, k141_212_90, k141_212_89, k141_52_3, k141_234_26, k141_187_13, k141_91_6, k141_146_38, k141_284_58, k141_189_8, k141_283_23, k141_283_22, k141_212_60, k141_121_32, k141_18_18, k141_202_4, k141_164_16, k141_184_127, k141_284_51, k141_267_7, k141_121_12, k141_121_164, k141_234_50, k141_254_20, k141_18_21

Subsystem: Glycolysis / Gluconeogenesis